# Sulfur cycle - Geomonas subterranea
KEGG pathway gsub01320
Organism: Geomonas subterranea (Prokaryotes > Bacteria > Thermodesulfobacteriota > Geomonas)
The steps and any description are KEGG's general ones. This genome's genes are matched to them by orthology.
Class: Pathway map

## Assimilatory sulfate reduction, sulfate => H2S (module M00176, partly present)
(1) Sulfate => Adenylyl sulfate. ATP + Sulfate <=> Diphosphate + Adenylyl sulfate (R00529, EC 2.7.7.4). Catalysed by bifunctional enzyme CysN/CysC: KP001_21495; sulfate adenylyltransferase subunit 1: cysN (KP001_04490); sulfate adenylyltransferase subunit 2: cysD (KP001_04485), KP001_21500.
(2) Adenylyl sulfate => 3'-Phosphoadenylyl sulfate. ATP + Adenylyl sulfate <=> ADP + 3'-Phosphoadenylyl sulfate (R00509, EC 2.7.1.25). Catalysed by adenylylsulfate kinase: cysC (KP001_21505); bifunctional enzyme CysN/CysC: KP001_21495.
(3) 3'-Phosphoadenylyl sulfate => Sulfite. Thioredoxin + 3'-Phosphoadenylyl sulfate <=> Thioredoxin disulfide + Sulfite + Adenosine 3',5'-bisphosphate (R02021, EC 1.8.4.8). Catalysed by phosphoadenosine phosphosulfate reductase: KP001_04480.
(4) Sulfite => Hydrogen sulfide. Reaction R00858 or R00859. No gene is listed for this step.

## Further reactions
Hydrogen sulfide => L-Cysteine. O-Acetyl-L-serine + Hydrogen sulfide <=> L-Cysteine + Acetate (R00897, EC 2.5.1.47). Catalysed by cysteine synthase: cysK (KP001_02115), cysK (KP001_02120), cysK (KP001_02355), cysK (KP001_06345).

## Modules complete in this genome
Cysteine biosynthesis, serine => cysteine (M00021)
